AGORA2 Helicobacter pylori GAM42Ai: Purine catabolism
Organism: Helicobacter pylori GAM42Ai
11 reactions and 9 genes.
Reactions are grouped by the subsystem they have in other AGORA2 strains.

1. 5-Hydroxyisourate amidohydrolase
   5-Hydroxyisourate + H2O <-> 5-Hydroxy-2-oxo-4-ureido-2,5-dihydro-1H-imidazole-5-carboxylate + H+  (cytoplasm)
   Genes: HMPREF1424_RS07835 or HMPREF1424_RS03425 or WP_001929511.1

2. 5-Nucleotidase (IMP), EC 3.1.3.5, 3.1.3.99
   H2O + IMP -> Inosine + phosphate  (cytoplasm)
   Genes: WP_001961319.1

3. Purine-Nucleoside Phosphorylase (Inosine), EC 2.4.2.1, 2.4.2.15
   Inosine + phosphate <-> Hypoxanthine + alpha-D-Ribose 1-phosphate  (cytoplasm)
   Genes: HMPREF1424_RS04345 or WP_001918107.1 or WP_000725443.1

4. Purine-Nucleoside Phosphorylase (Deoxyinosine), EC 2.4.2.1, 2.4.2.4
   Deoxyinosine + phosphate <-> 2-Deoxy-D-ribose 1-phosphate + Hypoxanthine  (cytoplasm)
   Genes: HMPREF1424_RS04345 or WP_000725443.1 or WP_001918107.1

5. Purine-Nucleoside Phosphorylase (Deoxyadenosine), EC 2.4.2.1
   2-deoxyadenosine + phosphate <-> 2-Deoxy-D-ribose 1-phosphate + Adenine  (cytoplasm)
   Genes: HMPREF1424_RS04345 or WP_001918107.1 or WP_000725443.1

6. Purine-Nucleoside Phosphorylase (Deoxyguanosine), EC 2.4.2.1, 2.4.2.4
   Deoxyguanosine + phosphate <-> 2-Deoxy-D-ribose 1-phosphate + Guanine  (cytoplasm)
   Genes: HMPREF1424_RS04345 or WP_000725443.1 or WP_001918107.1

7. Purine-Nucleoside Phosphorylase (Guanosine), EC 2.4.2.1, 2.4.2.15
   Guanosine + phosphate <-> Guanine + alpha-D-Ribose 1-phosphate  (cytoplasm)
   Genes: HMPREF1424_RS04345 or WP_000725443.1 or WP_001918107.1

8. Purine nucleoside:orthophosphate ribosyltransferase
   Nebularine + phosphate <-> Purine + alpha-D-Ribose 1-phosphate  (cytoplasm)
   Genes: WP_000725443.1 or WP_001918107.1

9. 5-Ureido-4-imidazole carboxylate hydrolase
   5-Ureido-4-imidazole carboxylate + H2O + 2 H+ <-> 4-Amino-5-imidazolecarboxylic acid + CO2 + Ammonium  (cytoplasm)
   Genes: HMPREF1424_RS04075

10. Ureidoglycine aminohydrolase, EC 3.5.3.26
   H2O + Ureidoglycine <-> Ammonium + (-)-Ureidoglycolate  (cytoplasm)
   Genes: HMPREF1424_RS04075

11. Xanthine phosphoribosyltransferase, reversible, EC 2.4.2.22, 2.4.2.8
   Diphosphate + Xanthosine 5-phosphate <-> 5-Phospho-alpha-D-ribose 1-diphosphate + Xanthine  (cytoplasm)
   Genes: HMPREF1424_RS05310